Pentose phosphate pathway in an organism or community that the file does not name
Subsystem of mutant_icd (IdunBurgos/SteadierCom-Case-Studies), a genome-scale metabolic model of an organism or community that the file does not name. It holds 12 reactions and 14 genes.
The model file names no subsystems; reactions are grouped by the subsystem or pathway that their identifiers have in BiGG, VMH, KEGG or MetaCyc, so a group may be only a fragment of its pathway.

1. Glucose 6-phosphate dehydrogenase (G6PDH2r), EC 1.1.1.363, 1.1.1.49
   D-Glucose 6-phosphate + Nicotinamide adenine dinucleotide phosphate ⇌ 6-phospho-D-glucono-1,5-lactone + H+ + Nicotinamide adenine dinucleotide phosphate - reduced  (cytosol)
   Genes: zwf

2. 6-phosphogluconolactonase (PGL), EC 3.1.1.31
   6-phospho-D-glucono-1,5-lactone + H2O → 6-Phospho-D-gluconate + H+  (cytosol)
   Genes: pgl

3. 6-phosphogluconate dehydratase (EDD), EC 4.2.1.12
   6-Phospho-D-gluconate → 2-Dehydro-3-deoxy-D-gluconate 6-phosphate + H2O  (cytosol)
   Genes: edd

4. 2-dehydro-3-deoxy-phosphogluconate aldolase (EDA), EC 4.1.2.14, 4.1.2.55
   2-Dehydro-3-deoxy-D-gluconate 6-phosphate → Glyceraldehyde 3-phosphate + Pyruvate  (cytosol)
   Genes: eda

5. Transaldolase (TALA), EC 2.2.1.2
   Glyceraldehyde 3-phosphate + Sedoheptulose 7-phosphate ⇌ D-Erythrose 4-phosphate + D-Fructose 6-phosphate  (cytosol)
   Genes: talB or talA

6. Sedoheptulose 1,7-bisphosphate D-glyceraldehyde-3-phosphate-lyase (FBA3), EC 4.1.2.13
   Sedoheptulose 1,7-bisphosphate ⇌ Dihydroxyacetone phosphate + D-Erythrose 4-phosphate  (cytosol)
   Genes: fbaA

7. Transketolase (TKT2), EC 2.2.1.1
   D-Erythrose 4-phosphate + D-Xylulose 5-phosphate ⇌ D-Fructose 6-phosphate + Glyceraldehyde 3-phosphate  (cytosol)
   Genes: tktA or tktB

8. Transketolase (TKT1), EC 2.2.1.1
   Alpha-D-Ribose 5-phosphate + D-Xylulose 5-phosphate ⇌ Glyceraldehyde 3-phosphate + Sedoheptulose 7-phosphate  (cytosol)
   Genes: tktA or tktB

9. Phosphofructokinase (s7p) (PFK_3), EC 2.7.1.11
   ATP + Sedoheptulose 7-phosphate → ADP + H+ + Sedoheptulose 1,7-bisphosphate  (cytosol)
   Genes: pfkA

10. Phosphogluconate dehydrogenase (GND), EC 1.1.1.44, 1.1.1.351
   6-Phospho-D-gluconate + Nicotinamide adenine dinucleotide phosphate → CO2 + Nicotinamide adenine dinucleotide phosphate - reduced + D-Ribulose 5-phosphate  (cytosol)
   Genes: gnd

11. Ribulose 5-phosphate 3-epimerase (RPE), EC 5.1.3.1
   D-Ribulose 5-phosphate ⇌ D-Xylulose 5-phosphate  (cytosol)
   Genes: rpe

12. Ribose-5-phosphate isomerase (RPI), EC 5.3.1.6
   Alpha-D-Ribose 5-phosphate ⇌ D-Ribulose 5-phosphate  (cytosol)
   Genes: rpiA or rpiB

Genes: pfkA, eda, pgl, rpe, talB, talA, tktA, tktB, edd, gnd, zwf, fbaA, rpiA, rpiB